YL58 (AGStecher/OMM12-Resource): gondoate biosynthesis (anaerobic)
Organism: Blautia producta
57 reactions and 8 genes.

1. Dodecanoyl-[acyl-carrier protein]:malonyl-CoA C-acyltransferase(decarboxylating, oxoacyl- and enoyl-reducing) (rxn05324_c0), EC 1.3.1.9
   H+ + NADH + (2E)-Dodecenoyl-[acp] → NAD + Dodecanoyl-ACP  (cytosol)
   Genes: QQQ91726_1 or QQQ93927_1

2. dodecanoyl-[acyl-carrier-protein]:malonyl-[acyl-carrier-protein] C-acyltransferase (decarboxylating) (rxn05345_c0), EC 2.3.1.179, 2.3.1.41
   H+ + Dodecanoyl-ACP + Malonyl-acyl-carrierprotein- → CO2 + 3-oxotetradecanoyl-acp + ACP  (cytosol)
   Genes: QQQ91726_1 or QQQ92462_1 or QQQ93855_1 or QQQ93861_1 or QQQ93883_1 or QQQ93919_1

3. (3R)-3-Hydroxytetradecanoyl-[acyl-carrier-protein]:NADP+ oxidoreductase (rxn05342_c0), EC 2.3.1.86
   NADP + HMA ⇌ H+ + NADPH + 3-oxotetradecanoyl-acp  (cytosol)
   Genes: QQQ91726_1 or QQQ92461_1

4. (3R)-3-Hydroxybutanoyl-[acyl-carrier-protein] hydro-lyase (rxn05329_c0), EC 4.2.1.59, 4.2.1.58, 4.2.1.60, 4.2.1.61
   (R)-3-Hydroxybutanoyl-[acyl-carrier protein] → H2O + But-2-enoyl-[acyl-carrier protein]  (cytosol)

5. Butyryl-[acyl-carrier protein]:malonyl-CoA C-acyltransferase(decarboxylating, oxoacyl- and enoyl-reducing) (rxn05322_c0), EC 1.3.1.9
   H+ + NADH + But-2-enoyl-[acyl-carrier protein] → NAD + Butyryl-ACP  (cytosol)
   Genes: QQQ91726_1 or QQQ93927_1

6. butyryl-[acyl-carrier protein]:malonyl-[acyl-carrier-protein] C-acyltransferase (decarboxylating) (rxn05346_c0), EC 2.3.1.179, 2.3.1.41
   H+ + Butyryl-ACP + Malonyl-acyl-carrierprotein- → CO2 + 3-Oxohexanoyl-[acp] + ACP  (cytosol)
   Genes: QQQ91726_1 or QQQ92462_1 or QQQ93855_1 or QQQ93861_1 or QQQ93883_1 or QQQ93919_1

7. (3R)-3-Hydroxyhexanoyl-[acyl-carrier-protein]:NADP+ oxidoreductase (rxn05337_c0), EC 2.3.1.86
   NADP + D-3-Hydroxyhexanoyl-[acp] ⇌ H+ + NADPH + 3-Oxohexanoyl-[acp]  (cytosol)
   Genes: QQQ91726_1 or QQQ92461_1

8. 3-hydroxyacyl-[acyl-carrier-protein] dehydratase (n-C4:0) (rxn07981_c0), EC 4.2.1.59, 4.2.1.58, 4.2.1.60, 4.2.1.61
   (R)-3-Hydroxyacyl-[acyl-carrier protein] ⇌ H2O + But-2-enoyl-[acyl-carrier protein]  (cytosol)

9. (3R)-3-Hydroxybutanoyl-[acyl-carrier-protein] hydro-lyase (rxn05330_c0), EC 2.3.1.86
   D-3-Hydroxyhexanoyl-[acp] ⇌ H2O + (2E)-Hexenoyl-[acp]  (cytosol)
   Genes: QQQ91726_1

10. Hexanoyl-[acyl-carrier protein]:malonyl-CoA C-acyltransferase(decarboxylating, oxoacyl- and enoyl-reducing) (rxn05326_c0), EC 1.3.1.9
   H+ + NADH + (2E)-Hexenoyl-[acp] → NAD + Hexanoyl-ACP  (cytosol)
   Genes: QQQ91726_1 or QQQ93927_1

11. hexanoyl-[acyl-carrier protein]:malonyl-[acyl-carrier-protein] C-acyltransferase (decarboxylating) (rxn05350_c0), EC 2.3.1.179, 2.3.1.41
   H+ + Hexanoyl-ACP + Malonyl-acyl-carrierprotein- → CO2 + 3-oxooctanoyl-acp + ACP  (cytosol)
   Genes: QQQ91726_1 or QQQ92462_1 or QQQ93855_1 or QQQ93861_1 or QQQ93883_1 or QQQ93919_1

12. (3R)-3-Hydroxyoctanoyl-[acyl-carrier-protein]:NADP+ oxidoreductase (rxn05341_c0), EC 2.3.1.86
   NADP + (R)-3-Hydroxyoctanoyl-[acyl-carrier protein] ⇌ H+ + NADPH + 3-oxooctanoyl-acp  (cytosol)
   Genes: QQQ91726_1 or QQQ92461_1

13. (3R)-3-Hydroxypalmitoyl-[acyl-carrier-protein] hydro-lyase (rxn05332_c0), EC 2.3.1.86
   R-3-hydroxypalmitoyl-acyl-carrierprotein- ⇌ H2O + (2E)-Hexadecenoyl-[acp]  (cytosol)
   Genes: QQQ91726_1

14. Hexadecanoyl-[acyl-carrier protein]:malonyl-CoA C-acyltransferase(decarboxylating, oxoacyl- and enoyl-reducing) (rxn05328_c0), EC 1.3.1.9
   H+ + NADH + (2E)-Hexadecenoyl-[acp] → NAD + hexadecanoyl-acp  (cytosol)
   Genes: QQQ91726_1 or QQQ93927_1

15. trans hexadecenoyl-[acp] reductase (rxn08392_c0), EC 1.3.1.9
   H+ + NADH + (2E)-Hexadecenoyl-[acp] → NAD + Palmitoyl-ACP  (cytosol)
   Genes: QQQ93927_1

16. 3-oxoacyl-[acyl-carrier-protein] synthase (n-C18:0) (rxn08001_c0), EC 2.3.1.179, 2.3.1.41
   H+ + Malonyl-acyl-carrierprotein- + Palmitoyl-ACP → CO2 + ACP + 3-Oxooctadecanoyl-[acyl-carrier protein]  (cytosol)
   Genes: QQQ92462_1

17. 3-oxoacyl-[acyl-carrier-protein] reductase (n-C18:0) (rxn07992_c0), EC 1.1.1.100
   H+ + NADPH + 3-Oxooctadecanoyl-[acyl-carrier protein] ⇌ NADP + R-3-Hydroxyoctadecanoyl-acyl-carrierprotein-  (cytosol)
   Genes: QQQ92461_1

18. 3-hydroxyacyl-[acyl-carrier-protein] dehydratase (n-C18:0) (rxn07979_c0), EC 4.2.1.59, 4.2.1.58, 4.2.1.60, 4.2.1.61
   R-3-Hydroxyoctadecanoyl-acyl-carrierprotein- → H2O + trans-octadec-2-enoyl-[acyl-carrier protein]  (cytosol)

19. (3R)-3-Hydroxybutanoyl-[acyl-carrier-protein] hydro-lyase (rxn05334_c0), EC 2.3.1.86
   (R)-3-Hydroxyoctanoyl-[acyl-carrier protein] → H2O + (2E)-Octenoyl-[acp]  (cytosol)
   Genes: QQQ91726_1

20. Octanoyl-[acyl-carrier protein]:malonyl-CoA C-acyltransferase(decarboxylating, oxoacyl- and enoyl-reducing) (rxn05325_c0), EC 1.3.1.9
   H+ + NADH + (2E)-Octenoyl-[acp] → NAD + Octanoyl-ACP  (cytosol)
   Genes: QQQ91726_1 or QQQ93927_1

21. Octanoyl-[acyl-carrier protein]:malonyl-[acyl-carrier-protein] C-acyltransferase (decarboxylating) (rxn05343_c0), EC 2.3.1.179, 2.3.1.41
   H+ + Octanoyl-ACP + Malonyl-acyl-carrierprotein- → CO2 + 3-oxodecanoyl-acp + ACP  (cytosol)
   Genes: QQQ91726_1 or QQQ92462_1 or QQQ93855_1 or QQQ93861_1 or QQQ93883_1 or QQQ93919_1

22. (3R)-3-Hydroxydecanoyl-[acyl-carrier-protein]:NADP+ oxidoreductase (rxn05338_c0), EC 2.3.1.86
   H+ + NADPH + 3-oxodecanoyl-acp → NADP + (R)-3-Hydroxydecanoyl-[acyl-carrier protein]  (cytosol)
   Genes: QQQ91726_1 or QQQ92461_1

23. (3R)-3-Hydroxybutanoyl-[acyl-carrier-protein] hydro-lyase (rxn05333_c0), EC 2.3.1.86
   (R)-3-Hydroxydecanoyl-[acyl-carrier protein] ⇌ H2O + (2E)-Decenoyl-[acp]  (cytosol)
   Genes: QQQ91726_1

24. Decanoyl-[acyl-carrier protein]:malonyl-CoA C-acyltransferase(decarboxylating, oxoacyl- and enoyl-reducing) (rxn05327_c0), EC 1.3.1.9
   H+ + NADH + (2E)-Decenoyl-[acp] → NAD + Decanoyl-ACP  (cytosol)
   Genes: QQQ91726_1 or QQQ93927_1

25. Decanoyl-[acyl-carrier protein]:malonyl-[acyl-carrier-protein] C-acyltransferase (decarboxylating) (rxn05348_c0), EC 2.3.1.179, 2.3.1.41
   H+ + Decanoyl-ACP + Malonyl-acyl-carrierprotein- → CO2 + 3-oxododecanoyl-acp + ACP  (cytosol)
   Genes: QQQ91726_1 or QQQ92462_1 or QQQ93855_1 or QQQ93861_1 or QQQ93883_1 or QQQ93919_1

26. (3R)-3-Hydroxydodecanoyl-[acyl-carrier-protein]:NADP+ oxidoreductase (rxn05340_c0), EC 2.3.1.86
   NADP + D-3-Hydroxydodecanoyl-[acp] ⇌ H+ + NADPH + 3-oxododecanoyl-acp  (cytosol)
   Genes: QQQ91726_1 or QQQ92461_1

27. (3R)-3-Hydroxypalmitoyl-[acyl-carrier-protein] hydro-lyase (rxn05335_c0), EC 2.3.1.86
   HMA ⇌ H2O + (2E)-Tetradecenoyl-[acp]  (cytosol)
   Genes: QQQ91726_1

28. Tetradecanoyl-[acyl-carrier protein]:malonyl-CoA C-acyltransferase(decarboxylating, oxoacyl- and enoyl-reducing) (rxn05323_c0), EC 1.3.1.9
   H+ + NADH + (2E)-Tetradecenoyl-[acp] → NAD + Myristoyl-ACP  (cytosol)
   Genes: QQQ91726_1 or QQQ93927_1

29. Tetradecanoyl-[acyl-carrier protein]:malonyl-[acyl-carrier-protein] C-acyltransferase (decarboxylating) (rxn05344_c0), EC 2.3.1.179, 2.3.1.41
   H+ + Myristoyl-ACP + Malonyl-acyl-carrierprotein- → CO2 + 3-oxohexadecanoyl-acp + ACP  (cytosol)
   Genes: QQQ91726_1 or QQQ92462_1 or QQQ93855_1 or QQQ93861_1 or QQQ93883_1 or QQQ93919_1

30. (3R)-3-Hydroxypalmitoyl-[acyl-carrier-protein]:NADP+ oxidoreductase (rxn05336_c0), EC 2.3.1.86
   NADP + R-3-hydroxypalmitoyl-acyl-carrierprotein- ⇌ H+ + NADPH + 3-oxohexadecanoyl-acp  (cytosol)
   Genes: QQQ91726_1 or QQQ92461_1

31. (3R)-3-Hydroxybutanoyl-[acyl-carrier protein]:NADP+ oxidoreductase (rxn05339_c0), EC 2.3.1.86
   NADP + (R)-3-Hydroxybutanoyl-[acyl-carrier protein] ⇌ H+ + NADPH + Acetoacetyl-ACP  (cytosol)
   Genes: QQQ91726_1 or QQQ92461_1

32. acyl-[acyl-carrier-protein]:NAD+ oxidoreductase (rxn05994_c0), EC 1.3.1.9
   H+ + NADH + trans-2,3-Dehydroacyl-[acyl-carrier protein] → NAD + Acyl-[acyl-carrier protein]  (cytosol)
   Genes: QQQ93927_1

33. (3R)-3-Hydroxypalmitoyl-[acyl-carrier protein] hydro-lyase (rxn06698_c0), EC 4.2.1.59, 4.2.1.58, 4.2.1.60, 4.2.1.61
   R-3-hydroxypalmitoyl-acyl-carrierprotein- ⇌ H2O + 2-Hexadecenoyl-[acyl-carrier protein]  (cytosol)

34. rxn07579 (rxn07579_c0), EC 1.3.1.9
   H+ + NADH + (2E)-Octadecenoyl-[acp] → NAD + Stearoyl-[acyl-carrier protein]  (cytosol)
   Genes: QQQ93927_1

35. 3-oxoacyl-[acyl-carrier-protein] synthase (n-C12:1) (rxn07997_c0), EC 2.3.1.179, 2.3.1.41
   H+ + Malonyl-acyl-carrierprotein- + cis-dec-3-enoyl-[acyl-carrier protein] → CO2 + ACP + 3-oxo-cis-dodec-5-enoyl-[acyl-carrier protein]  (cytosol)
   Genes: QQQ92462_1

36. 3-oxoacyl-[acyl-carrier-protein] reductase (n-C12:1) (rxn07987_c0), EC 1.1.1.100
   H+ + NADPH + 3-oxo-cis-dodec-5-enoyl-[acyl-carrier protein] ⇌ NADP + (R)-3-hydroxy-cis-dodec-5-enoyl-[acyl-carrier protein]  (cytosol)
   Genes: QQQ92461_1

37. 3-hydroxyacyl-[acyl-carrier-protein] dehydratase (n-C12:1) (rxn07976_c0), EC 4.2.1.59, 4.2.1.58, 4.2.1.60, 4.2.1.61
   (R)-3-hydroxy-cis-dodec-5-enoyl-[acyl-carrier protein] → H2O + trans-3-cis-5-dodecenoyl-[acyl-carrier protein]  (cytosol)

38. enoyl-[acyl-carrier-protein] reductase (NADH) (n-C12:1) (rxn08386_c0), EC 1.3.1.9
   H+ + NADH + trans-3-cis-5-dodecenoyl-[acyl-carrier protein] ⇌ NAD + cis-dodec-5-enoyl-[acyl-carrier protein]  (cytosol)
   Genes: QQQ93927_1

39. 3-oxoacyl-[acyl-carrier-protein] synthase (n-C14:1) (rxn07998_c0), EC 2.3.1.179, 2.3.1.41
   H+ + Malonyl-acyl-carrierprotein- + cis-dodec-5-enoyl-[acyl-carrier protein] → CO2 + ACP + 3-oxo-cis-myristol-7-eoyl-[acyl-carrier protein]  (cytosol)
   Genes: QQQ92462_1

40. 3-oxoacyl-[acyl-carrier-protein] reductase (n-C14:1) (rxn07989_c0), EC 1.1.1.100
   H+ + NADPH + 3-oxo-cis-myristol-7-eoyl-[acyl-carrier protein] ⇌ NADP + (R)-3-hydroxy-cis-myristol-7-eoyl-[acyl-carrier protein]  (cytosol)
   Genes: QQQ92461_1

41. 3-hydroxyacyl-[acyl-carrier-protein] dehydratase (n-C14:1) (rxn07977_c0), EC 4.2.1.59, 4.2.1.58, 4.2.1.60, 4.2.1.61
   (R)-3-hydroxy-cis-myristol-7-eoyl-[acyl-carrier protein] → H2O + trans-3-cis-7-myristoleoyl-[acyl-carrier protein]  (cytosol)

42. enoyl-[acyl-carrier-protein] reductase (NADH) (n-C14:1) (rxn08390_c0), EC 1.3.1.9
   H+ + NADH + trans-3-cis-7-myristoleoyl-[acyl-carrier protein] ⇌ NAD + Tetradecenoyl-ACP  (cytosol)
   Genes: QQQ93927_1

43. 3-oxoacyl-[acyl-carrier-protein] synthase (n-C16:1) (rxn08000_c0), EC 2.3.1.179, 2.3.1.41
   H+ + Malonyl-acyl-carrierprotein- + Tetradecenoyl-ACP → CO2 + ACP + 3-oxo-cis-palm-9-eoyl-[acyl-carrier protein]  (cytosol)
   Genes: QQQ92462_1

44. 3-oxoacyl-[acyl-carrier-protein] reductase (n-C16:1) (rxn07991_c0), EC 1.1.1.100
   H+ + NADPH + 3-oxo-cis-palm-9-eoyl-[acyl-carrier protein] ⇌ NADP + (R)-3-hydroxy-cis-palm-9-eoyl-[acyl-carrier protein]  (cytosol)
   Genes: QQQ92461_1

45. 3-hydroxyacyl-[acyl-carrier-protein] dehydratase (n-C16:1) (rxn07978_c0), EC 4.2.1.59, 4.2.1.58, 4.2.1.60, 4.2.1.61
   (R)-3-hydroxy-cis-palm-9-eoyl-[acyl-carrier protein] → H2O + trans-3-cis-9-palmitoleoyl-[acyl-carrier protein]  (cytosol)

46. enoyl-[acyl-carrier-protein] reductase (NADH) (n-C16:1) (rxn08394_c0), EC 1.3.1.9
   H+ + NADH + trans-3-cis-9-palmitoleoyl-[acyl-carrier protein] ⇌ NAD + Hexadecenoyl-ACP  (cytosol)
   Genes: QQQ93927_1

47. 3-oxoacyl-[acyl-carrier-protein] synthase (n-C18:1) (rxn08002_c0), EC 2.3.1.179, 2.3.1.41
   H+ + Malonyl-acyl-carrierprotein- + Hexadecenoyl-ACP → CO2 + ACP + 3-oxo-cis-vacc-11-enoyl-[acyl-carrier protein]  (cytosol)
   Genes: QQQ92462_1

48. 3-oxoacyl-[acyl-carrier-protein] reductase (n-C18:1) (rxn07993_c0), EC 1.1.1.100
   H+ + NADPH + 3-oxo-cis-vacc-11-enoyl-[acyl-carrier protein] ⇌ NADP + (R)-3-hydroxy-cis-vacc-11-enoyl-[acyl-carrier protein]  (cytosol)
   Genes: QQQ92461_1

49. 3-hydroxyacyl-[acyl-carrier-protein] dehydratase (n-C18:1) (rxn07980_c0), EC 4.2.1.59, 4.2.1.58, 4.2.1.60, 4.2.1.61
   (R)-3-hydroxy-cis-vacc-11-enoyl-[acyl-carrier protein] → H2O + trans-3-cis-11-vacceoyl-[acyl-carrier protein]  (cytosol)

50. enoyl-[acyl-carrier-protein] reductase (NADH) (n-C18:1) (rxn08398_c0), EC 1.3.1.9
   H+ + NADH + trans-3-cis-11-vacceoyl-[acyl-carrier protein] ⇌ NAD + Octadecenoyl-ACP  (cytosol)
   Genes: QQQ93927_1

51. b-ketoacyl synthetase (Iso-C14:0) (rxn13667_c0), EC 2.3.1.179, 2.3.1.41
   12 H+ + 8 NADPH + 4 Malonyl-acyl-carrierprotein- + Iso-C6:0 ACP → 4 H2O + 4 CO2 + 8 NADP + 4 ACP + Iso-C14:0 ACP  (cytosol)
   Genes: QQQ92462_1

52. b-ketoacyl synthetase (Iso-C15:0) (rxn13668_c0), EC 2.3.1.179, 2.3.1.41
   12 H+ + 8 NADPH + 4 Malonyl-acyl-carrierprotein- + Iso-C7:0 ACP → 4 H2O + 4 CO2 + 8 NADP + 4 ACP + iso-C15:0 ACP  (cytosol)
   Genes: QQQ92462_1

53. b-ketoacyl synthetase (C15:0) (rxn13669_c0), EC 2.3.1.179, 2.3.1.41
   15 H+ + 10 NADPH + 5 Malonyl-acyl-carrierprotein- + Fatty Acid (n-C5:0 ACP) → 5 H2O + 5 CO2 + 10 NADP + 5 ACP + pentadecanoyl-ACP (n-C15:0ACP)  (cytosol)
   Genes: QQQ92462_1

54. b-ketoacyl synthetase (Iso-C16:0) (rxn13671_c0), EC 2.3.1.179, 2.3.1.41
   15 H+ + 10 NADPH + 5 Malonyl-acyl-carrierprotein- + Iso-C6:0 ACP → 5 H2O + 5 CO2 + 10 NADP + 5 ACP + Iso-C16:0 ACP  (cytosol)
   Genes: QQQ92462_1

55. b-ketoacyl synthetase (C17:0) (rxn13673_c0), EC 2.3.1.179, 2.3.1.41
   18 H+ + 12 NADPH + 6 Malonyl-acyl-carrierprotein- + Fatty Acid (n-C5:0 ACP) → 6 H2O + 6 CO2 + 12 NADP + 6 ACP + heptadecanoyl-ACP (n-C17:0ACP)  (cytosol)
   Genes: QQQ92462_1

56. MALONYL-ACPDECARBOX-RXN (rxn27984_c0), EC 2.3.1.179, 2.3.1.41
   H+ + Malonyl-acyl-carrierprotein- → CO2 + Acetyl-ACP  (cytosol)
   Genes: QQQ92462_1

57. Acyl-[acyl-carrier-protein]:malonyl-[acyl-carrier-protein] C-acyltransferase (decarboxylating) (rxn05347_c0), EC 2.3.1.179, 2.3.1.41
   H+ + Malonyl-acyl-carrierprotein- + Acetyl-ACP → CO2 + Acetoacetyl-ACP + ACP  (cytosol)
   Genes: QQQ91726_1 or QQQ92462_1 or QQQ93855_1 or QQQ93861_1 or QQQ93883_1 or QQQ93919_1